Path2Models BMID000000141904: Porphyrin and chlorophyll metabolism
Organism: Ketogulonicigenium vulgare (strain Y25)
20 reactions and 32 genes.
The model assigns no subsystems; reactions are grouped by the KEGG pathway of their KEGG reaction, so a group may be only a fragment of its pathway. Arrows are two-way because the pipeline did not curate directions.

- H(+) + glycine + succinyl-CoA(5-) ⇌ CoA + CO(2) + 5-aminolevulinate in the intracellular. succinyl-CoA:glycine C-succinyltransferase (decarboxylating) (EC 2.3.1.37), encoded by EIO_1198. KEGG R00830.
- H(+) + 2 H2O + porphobilinogen(1-) ⇌ 2 5-aminolevulinate in the intracellular. 5-aminolevulinate hydro-lyase (adding 5-aminolevulinate and cyclizing; porphobilinogen-forming) (EC 4.2.1.24), encoded by EIO_1068 or MetaCyc_GHQW_1068_MONOMER. KEGG R00036.
- 5-aminolevulinate ⇌ (S)-4-amino-5-oxopentanoic acid zwitterion in the intracellular. (S)-4-Amino-5-oxopentanoate 4,5-aminomutase (EC 5.4.3.8), encoded by MetaCyc_GHQW_2186_MONOMER. KEGG R02272.
- H(+) + NADPH + L-glutamyl-tRNA(Glu) ⇌ (S)-4-amino-5-oxopentanoic acid zwitterion + NADP(+) + tRNA(Glu) in the intracellular. L-glutamate-semialdehyde: NADP+ oxidoreductase(L-glutamyl-tRNA(Glu)-forming) (EC 1.2.1.70), no gene assigned. KEGG R04109.
- ATP + L-glutamate + tRNA(Glu) ⇌ diphosphate(3-) + AMP + L-glutamyl-tRNA(Glu) in the intracellular. L-glutamate:tRNA(Glu) ligase (AMP-forming) (EC 6.1.1.17, 6.1.1.24), encoded by EIO_0867 or EIO_2098 or MetaCyc_GHQW_867_MONOMER or MetaCyc_GHQW_1550_MONOMER or MetaCyc_GHQW_2098_MONOMER. KEGG R05578.
- H2O + heme b + Farnesyl diphosphate ⇌ diphosphate(3-) + ferroheme o in the intracellular. protoheme IX farnesyltransferase (EC 2.5.1.-), encoded by EIO_0768 or MetaCyc_GHQW_768_MONOMER or MetaCyc_GHQW_769_MONOMER. KEGG R07411.
- ferroheme o ⇌ heme a in the intracellular. R07412, encoded by EIO_1697. KEGG R07412.
- 2 CO(2) + 2 5'-deoxyadenosine + protoporphyrinogen(2-) + 2 L-methionine zwitterion ⇌ 2 S-adenosyl-L-methionine + coproporphyrinogen III(4-) in the intracellular. coproporphyrinogen-III:S-adenosyl-L-methionine oxidoreductase(decarboxylating) (EC 1.3.99.22), encoded by EIO_0467 or EIO_2748 or EIO_0911 or MetaCyc_GHQW_467_MONOMER or MetaCyc_GHQW_911_MONOMER or MetaCyc_GHQW_2747_MONOMER. KEGG R06895.
- 2 H(+) + dioxygen + coproporphyrinogen III(4-) ⇌ 2 CO(2) + 2 H2O + protoporphyrinogen(2-) in the intracellular. Coproporphyrinogen:oxygen oxidoreductase(decarboxylating) (EC 1.3.3.3), encoded by EIO_0911 or EIO_0467 or EIO_2748 or MetaCyc_GHQW_467_MONOMER or MetaCyc_GHQW_911_MONOMER or MetaCyc_GHQW_2747_MONOMER. KEGG R03220.
- 4 H(+) + uroporphyrinogen III(8-) ⇌ 4 CO(2) + coproporphyrinogen III(4-) in the intracellular. Uroporphyrinogen-III carboxy-lyase (EC 4.1.1.37), encoded by EIO_0912 or MetaCyc_GHQW_912_MONOMER. KEGG R03197.
- 4 H(+) + uroporphyrinogen I ⇌ 4 CO(2) + coproporphyrinogen I in the intracellular. Uroporphyrinogen I carboxy-lyase (EC 4.1.1.37), encoded by EIO_0912 or MetaCyc_GHQW_912_MONOMER. KEGG R04972.
- 3 hydrogen peroxide + Protoporphyrin ⇌ protoporphyrinogen(2-) + 3 dioxygen in the intracellular. protoporphyrinogen-IX:oxygen oxidoreductase (EC 1.3.3.4), encoded by EIO_0541 or MetaCyc_GHQW_541_MONOMER. KEGG R03222.
- Protoporphyrin + 3 Menaquinol ⇌ protoporphyrinogen(2-) + 3 Menaquinone in the intracellular. protoporphyrinogen IX:menaquinone oxidoreductase (EC 1.3.5.3), encoded by EIO_0541. KEGG R09489.
- 2 H(+) + heme b ⇌ Fe(2+) + Protoporphyrin in the intracellular. protoheme ferro-lyase (protoporphyrin-forming) (EC 4.99.1.1), encoded by EIO_2728 or MetaCyc_GHQW_2727_MONOMER. KEGG R00310.
- H2O + uroporphyrinogen III(8-) ⇌ preuroporphyrinogen(8-) in the intracellular. Hydroxymethylbilane hydro-lyase(cyclizing) (EC 4.2.1.75), encoded by EIO_2680. KEGG R03165.
- H2O + 4 porphobilinogen(1-) ⇌ 4 NH4(+) + preuroporphyrinogen(8-) in the intracellular. porphobilinogen:(4-[2-carboxyethyl]-3-[carboxymethyl]pyrrol-2-yl)methyltransferase (hydrolysing) (EC 2.5.1.61, 4.2.1.24, 4.3.1.8), encoded by EIO_0913. KEGG R00084.
- H(+) + cob(I)inamide + ATP ⇌ triphosphate(4-) + adenosylcobinamide in the intracellular. ATP:cobinamide Cobeta-adenosyltransferase (EC 2.5.1.17), encoded by MetaCyc_GHQW_2617_MONOMER. KEGG R07268.
- H(+) + ATP + cob(I)alamin ⇌ triphosphate(4-) + adenosylcobalamin in the intracellular. ATP:cob(I)alamin Co-beta-adenosyltransferase (EC 2.5.1.17), encoded by MetaCyc_GHQW_2617_MONOMER. KEGG R01492.
- 2 H2O + 2 ATP + 2 L-glutamine zwitterion + hydrogenobyrinate ⇌ 2 H(+) + 2 ADP + 2 L-glutamate + 2 phosphate + hydrogenobyrinate a,c-diamide in the intracellular. R05224 (EC 6.3.5.9), encoded by MetaCyc_GHQW_3129_MONOMER. KEGG R05224.
- H2O + ATP + Co(2+) + hydrogenobyrinate a,c-diamide ⇌ 3 H(+) + ADP + phosphate + cob(II)yrinic acid a,c diamide(4-) in the intracellular. hydrogenobyrinic-acid-a,c-diamide:cobalt cobalt-ligase (ADP-forming) (EC 6.6.1.2), encoded by EIO_1744 or EIO_1747 or MetaCyc_GHQW_1744_MONOMER. KEGG R05227.